A KEGG organism pathway
Organism: Alteromonas mediterranea DE (Prokaryotes > Bacteria > other Gammaproteobacteria > Alteromonas)
Genes are placed on KEGG's reference pathway by orthology. The organism may not use every step.
Only part of this genome's gene assignments is listed here.

Reactions:
  Acetyl-CoA => Malonyl-CoA. ATP + Acetyl-CoA + HCO3- <=> ADP + Orthophosphate + Malonyl-CoA (R00742, EC 6.4.1.2). Catalysed by acetyl-CoA carboxylase, biotin carboxylase subunit: MADE_1019665; acetyl-CoA carboxylase carboxyl transferase subunit alpha: MADE_1005395; acetyl-CoA carboxylase carboxyl transferase subunit beta: MADE_1011895; acetyl-CoA carboxylase biotin carboxyl carrier protein: MADE_1019660.
  Succinate <=> Fumarate. Quinone + Succinate <=> Hydroquinone + Fumarate (R02164, EC 1.3.5.1). Catalysed by succinate dehydrogenase flavoprotein subunit: sdhA (MADE_1009485); succinate dehydrogenase iron-sulfur subunit: sdhB (MADE_1009490); succinate dehydrogenase membrane anchor subunit: sdhD (MADE_1009480).
  Acetoacetyl-CoA => Acetyl-CoA. 2 Acetyl-CoA <=> CoA + Acetoacetyl-CoA (R00238, EC 2.3.1.9). Catalysed by acetyl-CoA C-acetyltransferase: MADE_1008455, MADE_1008785.
  Pyruvate => Phosphoenolpyruvate. ATP + Pyruvate + H2O <=> AMP + Phosphoenolpyruvate + Orthophosphate (R00199, EC 2.7.9.2). Catalysed by pyruvate, water dikinase: MADE_1008600.
  Oxaloacetate => (S)-Malate. (S)-Malate + NAD+ <=> Oxaloacetate + NADH + H+ (R00342, EC 1.1.1.37). Catalysed by malate dehydrogenase: MADE_000001023020.
  Succinate => Succinyl-CoA. ATP + Succinate + CoA <=> ADP + Orthophosphate + Succinyl-CoA (R00405, EC 6.2.1.5). Catalysed by succinyl-CoA synthetase beta subunit: sucC (MADE_1009505).
  2-Oxoglutarate => Isocitrate. Isocitrate + NADP+ <=> 2-Oxoglutarate + CO2 + NADPH + H+ (R00267, EC 1.1.1.42). Catalysed by isocitrate dehydrogenase: MADE_000001021715.
  Isocitrate => cis-Aconitate. Isocitrate <=> cis-Aconitate + H2O (R01900, EC 4.2.1.3). Catalysed by aconitate hydratase 2 / 2-methylisocitrate dehydratase: MADE_1003930, MADE_1003950; aconitate hydratase A / 2-methylisocitrate dehydratase: MADE_1002240.
  cis-Aconitate => Citrate. Citrate <=> cis-Aconitate + H2O (R01325, EC 4.2.1.3). Catalysed by aconitate hydratase 2 / 2-methylisocitrate dehydratase: MADE_1003930, MADE_1003950; aconitate hydratase A / 2-methylisocitrate dehydratase: MADE_1002240.
  5,10-Methylenetetrahydrofolate => 5-Methyltetrahydrofolate. 5-Methyltetrahydrofolate + NAD+ <=> 5,10-Methylenetetrahydrofolate + NADH + H+ (R07168, EC 1.5.1.54). Catalysed by methylenetetrahydrofolate reductase (NADH): metF (MADE_1018325).
  Acetyl phosphate <=> Acetate. ATP + Acetate <=> ADP + Acetyl phosphate (R00315, EC 2.7.2.1). Catalysed by acetate kinase: MADE_1007120.
  Acetate => Acetyl-CoA. ATP + Acetate + CoA <=> AMP + Diphosphate + Acetyl-CoA (R00235, EC 6.2.1.1). Catalysed by acetyl-CoA synthetase: MADE_000001023135.

This pathway is Carbon fixation pathways in prokaryotes - Alteromonas mediterranea DE.
KEGG pathway amc00720
Class: Metabolism > Energy metabolism

Carbon fixation is an important pathway for autotrophs living in various environments. Plants and cyanobacteria fix CO2 as organic compounds using solar energy mainly by the reductive pentose phosphate cycle (also called Calvin cycle, Calvin-Benson cycle, or Calvin-Benson-Bassham cycle). There are, at least, five additional carbon fixation pathways known to exist in autotrophic bacteria and archaea, which differ in reducing compounds, energy source, and oxygen sensitivity of enzymes. (i) The reductive citric acid cycle (Arnon-Buchanan cycle) is found in microaerophiles and anaerobes, such as green sulfur bacteria. In one complete turn of this cycle, four molecules of CO2 are fixed by the enzymes that are sensitive to oxygen, resulting in the production of one molecule of oxaloacetate, which is itself an intermediate of the cycle. (ii) The reductive acetyl-CoA pathway (Wood-Ljungdahl pathway) is found in strictly anaerobic bacteria and archaea (Proteobacteria, Planctomycetes, Spirochaetes, and Euryarchaeota), some of which are methane-forming. A bifunctional enzyme, carbon monoxide dehydrogenase/acetyl-CoA synthase, catalyzes the reactions from CO2 to CO and from CO2 to a methyl group, and then to generate acetyl-CoA. (iii) The 3-hydroxypropionate bicycle is found in some green non-sulphur bacteria of the family Chloroflexaceae. In one complete turn of this bicycle, three molecules of bicarbonate are converted into one molecule of pyruvate. In addition, this bicycle provides the secondary benefit of useful intermediates for biosynthesis: acetyl-CoA, glyoxylate, and succinyl-CoA. (iv) The hydroxypropionate-hydroxybutyrate cycle is found in aerobic Crenarchaeota, Acidianus, Metallosphaera, and Sulfolobales. Some of the intermediates and the carboxylation reactions are the same as in the 3-hydroxypropionate bicycle. One complete turn of this cycle generates two molecules of acetyl-CoA, one of which is reutilized in the the cycle and the other is removed for cell material biosynthesis. (v) The dicarboxylate-hydroxybutyrate cycle was named after its intermediates: succinate (a kind of dicarboxylate) and hydroxybutyrate. This cycle has been found only in Ignicoccus hospitals, a strictly anaerobic hyperthermophilic archaea. Recent genome study suggests that this cycle may exist in Desulfurococcales (to which Ignicoccus belongs) and Thermoproteales (a taxon close to the origin of archaea). The first half of the cycle, from acetyl-CoA to succinate-CoA, corresponds to the reductive citric acid cycle and the latter half of the cycle, from succinate-CoA to two molecules of acetyl-CoA, corresponds to the hydroxypropionate-hydroxybutyrate cycle.

Modules complete in this genome:
  Phosphate acetyltransferase-acetate kinase pathway, acetyl-CoA => acetate (M00579)
